TRUNC_100 (petemeng/metagenomics-best-practices): ammonia oxidation II (anaerobic)
Organism: an organism or community that the file does not name
4 reactions.

1. nitric-oxide:ferricytochrome-c oxidoreductase, EC 1.7.2.1
   2 H+ [cytosol] + Cytochrome c2+ [cytosol] + Nitrite [extracellular space] => Cytochrome c3+ [cytosol] + H2O [extracellular space] + NO [extracellular space]

2. nitric-oxide:ferricytochrome-c2 oxidoreductase, EC 1.7.2.1
   2 H+ + Nitrite + Ferrocytochrome c2 => H2O + NO + Ferricytochrome c2  (cytosol)

3. nitric-oxide:oxidized azurin oxidoreductase, EC 1.7.2.1
   2 H+ + Nitrite + Reduced azurin => H2O + NO + Oxidized azurin  (cytosol)

4. Nitrite reductase (NO forming), EC 1.7.2.1
   2 H+ + Cytochrome c2+ + Nitrite => H2O + Cytochrome c3+ + NO  (cytosol)